One subsystem of AGORA2 Enterococcus faecalis B3053, a genome-scale metabolic model of Enterococcus faecalis B3053, version 2.01: 10 reactions and 8 genes.

reaction | equation | compartment | EC | gene rule | PMID
aspartate kinase, irreversible | L-aspartate + ATP → 4-Phospho-L-aspartate + ADP | cytosol | - | 1157363.3.355.peg | -
aspartate-semialdehyde dehydrogenase | L-Aspartate 4-semialdehyde + NADP+ + phosphate ⇌ 4-Phospho-L-aspartate + H+ + NADPH | cytosol | 1.2.1.11 | 1157363.3.1155_2.peg | -
glycine cleavage complex | S-Aminomethyldihydrolipoylprotein + 5,6,7,8-Tetrahydrofolate → Dihydrolipolprotein + 5,10-Methylenetetrahydrofolate + Ammonium | cytosol | 2.1.2.10 | SAQ_RS17890 and unknown gene | -
glycine-cleavage complex | Dihydrolipolprotein + NAD+ → H+ + Lipoylprotein + NADH | cytosol | 1.8.1.4 | (SAQ_RS17890 and unknown genes and SAQ_RS17890 and unknown gene) | -
Glycine Hydroxymethyltransferase, Reversible | L-serine + 5,6,7,8-Tetrahydrofolate ⇌ Glycine + H2O + 5,10-Methylenetetrahydrofolate | cytosol | 2.1.2.1 | 1157363.3.2365.peg | -
homoserine dehydrogenase (NADH) | L-homoserine + NAD+ ⇌ L-Aspartate 4-semialdehyde + H+ + NADH | cytosol | 1.1.1.3 | 1157363.3.2275.peg | -
homoserine dehydrogenase (NADPH) | L-homoserine + NADP+ ⇌ L-Aspartate 4-semialdehyde + H+ + NADPH | cytosol | 1.1.1.3 | 1157363.3.2275.peg | -
homoserine kinase | ATP + L-homoserine → ADP + H+ + O-phosphonato-L-homoserine(2-) | cytosol | 2.7.1.39 | 1157363.3.2273_6.peg | -
Threonine Synthase | H2O + O-phosphonato-L-homoserine(2-) → phosphate + L-threonine | cytosol | 4.2.3.1 | 1157363.3.2274.peg | -
serine-pyruvate aminotransferase | Pyruvate + L-serine ⇌ L-alanine + 3-hydroxypyruvate | cytosol | 2.6.1.51 | SAQ_RS05500 and SAQ_RS05500 | -

Genes: 1157363.3.1155_2.peg, 1157363.3.355.peg, SAQ_RS17890, 1157363.3.2365.peg, 1157363.3.2275.peg, 1157363.3.2273_6.peg, SAQ_RS05500, 1157363.3.2274.peg

Subsystem: Glycine, serine, alanine, and threonine metabolism